Tetrahydrobiopterin metabolism in Escherichia coli DEC1B
Subsystem of AGORA2 Escherichia coli DEC1B, a genome-scale metabolic model of Escherichia coli DEC1B, version 2.01. It holds 3 reactions and 2 genes.

- 6,7-dihydrobiopterin + proton + Nicotinamide adenine dinucleotide - reduced -> Nicotinamide adenine dinucleotide + 5,6,7,8-tetrahydrobiopterin in the cytosol. 6, 7-Dihydropteridine Reductase (EC 1.5.1.34), encoded by BC88_RS21055.
- GTP + Water -> 7,8-dihydroneopterin 3-triphosphate(4-) + Formate + proton in the cytosol. GTP Cyclohydrolase I (EC 3.5.4.16), encoded by 868134.3.2520_1.peg.
- 6,7-dihydrobiopterin + proton + Nicotinamide adenine dinucleotide phosphate - reduced -> Nicotinamide adenine dinucleotide phosphate + 5,6,7,8-tetrahydrobiopterin in the cytosol. NADPH:6, 7-Dihydropteridine Oxidoreductase Ec:1.5.1.34, encoded by BC88_RS21055.